Galactose metabolism in Homo sapiens
Subsystem of blankName (saracardoso/Metabolic_Models), a genome-scale metabolic model of Homo sapiens. It holds 21 reactions and 29 genes.

reaction | equation | compartment | EC | gene rule | PMID
MAR04130 | ATP + galactose -> ADP + alpha-D-galactose-1-phosphate + H+ | cytosol | 2.7.1.6 | GALK1 or GALK2 | -
MAR04131 | glucose-1-phosphate + UDP-galactose <-> alpha-D-galactose-1-phosphate + UDP-glucose | cytosol | 2.7.7.12 | GALT | -
MAR08767 | alpha-D-galactose-1-phosphate + H+ + UTP -> PPi + UDP-galactose | cytosol | 2.7.7.12 | GALT | - Closed in the default model.
MAR04128 | UDP-galactose -> UDP-glucose | cytosol | 5.1.3.2 | GALE | 191453, 845161 Closed in the default model.
MAR04132 | galactose-1-phosphate + UDP-glucose -> glucose-1-phosphate + UDP-galactose | cytosol | 2.7.7.12 | GALT | 10993714
MAR03944 | glucose-1-phosphate + H+ + UTP -> PPi + UDP-glucose | cytosol | 2.7.7.9 | UGP2 | 223665, 4433565, 4436332, 6318818, 6320876, 8612650
MAR04303 | H2O + sucrose -> fructose + glucose | extracellular | 3.2.1.10, 3.2.1.20, 3.2.1.48 | SI or GAA or GANC or MGAM | 12055199
MAR04832 | 3-keto-beta-D-galactose + glucose -> 3-ketolactose + H2O | extracellular | 3.2.1.23 | LCT and GLB1L and GLB1 and TMPPE | 3109378 Closed in the default model.
MAR04831 | lactose + NAD+ <-> 3-ketolactose + H+ + NADH | extracellular | 1.1.99.13 | - | -
MAR04414 | ATP + galactose -> ADP + galactose-1-phosphate + H+ | cytosol | 2.7.1.6 | GALK1 or GALK2 or FAM227B | 8908517
MAR04415 | H2O + lactose -> galactose + glucose | extracellular | 3.2.1.23, 3.2.1.108 | LCT and GLB1L and GLB1 and TMPPE | 6786877 Closed in the default model.
MAR04416 | galactosylglycerol + H2O -> galactose + glycerol | extracellular | 3.2.1.22, 3.2.1.23 | GLA or GLB1 or RPL36A | 3569296
MAR07674 | glucose + UDP-galactose -> H+ + lactose + UDP | Golgi apparatus | 2.4.1.22 | B4GALT1 or B4GALT2 or LALBA | - Closed in the default model.
MAR08761 | ATP + D-tagatose -> ADP + D-tagatose-6-phosphate + H+ | cytosol | 2.7.1.3 | KHK | -
MAR04774 | CDP + H+ + tagatose-1,6-bisphosphate <-> CTP + D-tagatose-6-phosphate | cytosol | 2.7.1.11 | PFKP or PFKL or PFKM | 131802, 1810251, 193556, 2987258, 6091737
MAR04775 | D-tagatose-6-phosphate + ITP <-> H+ + IDP + tagatose-1,6-bisphosphate | cytosol | 2.7.1.11 | PFKP or PFKL or PFKM | 131802, 1810251
MAR08762 | D-tagatose-6-phosphate <-> DHAP + glyceraldehyde | cytosol | 4.1.2.13 | ALDOC or ALDOB or ALDOA or LOC112694756 | -
D-Tagatose 1-Phosphate D-Glyceraldehyde-3-Phosphate-Lyase | D-Tagatose 1-Phosphate <-> DHAP + glyceraldehyde | cytosol | 4.1.2.13 | ALDOB | 2996495, 6284103, 6298387
MAR08764 | H2O + lactose -> galactose + glucose | lysosome | 3.2.1.108 | LCT | - Closed in the default model.
MAR08766 | galactose + H+ + NADPH <-> galactitol + NADP+ | cytosol | 1.1.1.21 | AKR1B1 or AKR1B10 | -
Ketohexokinase (D-Tagatose) | ATP + D-tagatose -> ADP + H+ + D-Tagatose 1-Phosphate | cytosol | 2.7.1.3 | KHK | 2996495, 6284103, 6298387